Lactobacillus plantarum strain RI-505 (Tjmoutinho/Lactobacillus): Alanine, aspartate and glutamate metabolism
Organism: Lactiplantibacillus plantarum
14 reactions and 19 genes.
The model file names no subsystems; reactions are grouped by the subsystem or pathway that their identifiers have in BiGG, VMH, KEGG or MetaCyc, so a group may be only a fragment of its pathway.

reaction | equation | compartment | EC | gene rule | PMID
rxn00509_c: Succinate-semialdehyde:NADP+ oxidoreductase | H2O + NADP + 4-Oxobutanoate → NADPH + Succinate + 2 H+ | cytosol | 1.2.1.16, 1.2.1.79 | 1590_._381_._peg_._388 | -
rxn00345_c: N-Acetyl-L-aspartate amidohydrolase | H2O + N-Acetyl-L-aspartate ⇌ Acetate + L-Aspartate | cytosol | 3.5.1.15 | 1590_._381_._peg_._182 | -
rxn00416_c: L-aspartate:L-glutamine amido-ligase (AMP-forming) | H2O + ATP + L-Aspartate + L-Glutamine → PPi + AMP + L-Glutamate + 2 H+ + L-Asparagine | cytosol | 6.3.5.4 | 1590_._381_._peg_._1526 | -
rxn00187_c: L-Glutamate:ammonia ligase (ADP-forming) | ATP + NH3 + L-Glutamate → ADP + Phosphate + L-Glutamine + H+ | cytosol | 6.3.1.2 | 1590_._381_._peg_._2172 | -
rxn00184_c: L-Glutamate:NADP+ oxidoreductase (deaminating) | H2O + NADP + L-Glutamate ⇌ NADPH + NH3 + 2-Oxoglutarate + H+ | cytosol | 1.4.1.3, 1.4.1.4 | 1590_._381_._peg_._1407 | -
rxn00260_c: L-Aspartate:2-oxoglutarate aminotransferase | 2-Oxoglutarate + L-Aspartate ⇌ L-Glutamate + Oxaloacetate | cytosol | 2.6.1.1 | 1590_._381_._peg_._1038 or 1590_._381_._peg_._1282 or 1590_._381_._peg_._1283 or 1590_._381_._peg_._132 or 1590_._381_._peg_._2155 or 1590_._381_._peg_._2967 or 1590_._381_._peg_._2969 | -
rxn00194_c: L-glutamate 1-carboxy-lyase (4-aminobutanoate-forming) | L-Glutamate + H+ → CO2 + GABA | cytosol | 4.1.1.15 | 1590_._381_._peg_._1459 | -
rxn00342_c: L-Asparagine amidohydrolase | H2O + L-Asparagine → NH3 + L-Aspartate | cytosol | 3.5.1.1, 3.5.1.38 | 1590_._381_._peg_._2134 | -
rxn00340_c: L-Aspartate:ammonia ligase (AMP-forming) | ATP + NH3 + L-Aspartate → PPi + AMP + 2 H+ + L-Asparagine | cytosol | 6.3.1.1, 6.3.5.4 | 1590_._381_._peg_._1506 | -
rxn01434_c: L-Citrulline:L-aspartate ligase (AMP-forming) | ATP + L-Aspartate + Citrulline ⇌ PPi + AMP + 2 H+ + L-Argininosuccinate | cytosol | 6.3.4.5 | 1590_._381_._peg_._1909 | -
rxn00802_c: 2-(Nomega-L-arginino)succinate arginine-lyase (fumarate-forming) | L-Argininosuccinate ⇌ L-Arginine + Fumarate | cytosol | 4.3.2.1 | 1590_._381_._peg_._1910 | -
rxn00347_c: L-Aspartate ammonia-lyase | L-Aspartate ⇌ NH3 + Fumarate | cytosol | 3.5.1.38, 4.3.1.1 | 1590_._381_._peg_._2393 | -
rxn00508_c: Succinate-semialdehyde:NAD+ oxidoreductase | H2O + NAD + 4-Oxobutanoate → NADH + Succinate + 2 H+ | cytosol | 1.2.1.16, 1.2.1.24 | 1590_._381_._peg_._388 | -
rxn00113_c: Carbon-dioxide:ammonia ligase (ADP-forming,carbamate-phosphorylating) | H2O + 2 ATP + CO2 + NH3 ⇌ 2 ADP + Phosphate + 3 H+ + Carbamoylphosphate | cytosol | 6.3.4.16, 6.3.4.16- | 1590_._381_._peg_._1129 | -